Metabolic pathways - Escherichia coli UM146 (part 8 of 10)
KEGG pathway elu01100
Organism: Escherichia coli UM146 (Prokaryotes > Bacteria > Enterobacteria > Escherichia)
Derived from the reference map by orthology, which does not show that the pathway is active here.

Further reactions
D-Fructose 1-phosphate <=> D-Fructose 1,6-bisphosphate. ATP + D-Fructose 1-phosphate <=> ADP + D-Fructose 1,6-bisphosphate (R13203, EC 2.7.1.56). Catalysed by 1-phosphofructokinase: fruK (UM146_05955).
D-Mannose <=> D-Mannose 6-phosphate. Protein N(pi)-phospho-L-histidine + D-Mannose <=> Protein histidine + D-Mannose 6-phosphate (R02630, EC 2.7.1.191). Catalysed by mannose PTS system EIIAB component: UM146_08085; mannose PTS system EIIC component: UM146_08080; mannose PTS system EIID component: UM146_08075.
D-Fructose <=> D-Fructose 1-phosphate. Protein N(pi)-phospho-L-histidine + D-Fructose <=> Protein histidine + D-Fructose 1-phosphate (R03232, EC 2.7.1.202). Catalysed by fructose PTS system EIIA component: UM146_18465; fructose PTS system EIIB component: UM146_18460; fructose PTS system EIIBC or EIIC component: UM146_05960, UM146_18455.
alpha-D-Glucose <=> beta-D-Glucose (R01602, EC 5.1.3.3). Catalysed by aldose 1-epimerase: UM146_04000, galM, UM146_19635.
beta-D-Glucose <=> beta-D-Glucose 6-phosphate. ATP + beta-D-Glucose <=> ADP + beta-D-Glucose 6-phosphate (R01600, EC 2.7.1.2). Catalysed by glucokinase: glk.
alpha-D-Glucose 6-phosphate <=> alpha-D-Glucose. Protein N(pi)-phospho-L-histidine + D-Glucose <=> Protein histidine + alpha-D-Glucose 6-phosphate (R02738, EC 2.7.1.199). Catalysed by sugar PTS system EIIA component: UM146_04535; glucose PTS system EIICB or EIICBA component: UM146_11820; maltose/glucose PTS system EIICB component: UM146_02355, UM146_09050; glucose PTS system EIICBA or EIICB component: UM146_19315.
CTP <=> CMP. CTP + H2O <=> CMP + Diphosphate (R00515, EC 3.6.1.65, 3.6.1.9, 3.6.1.-). Catalysed by nucleoside triphosphate diphosphatase: mazG; nucleoside triphosphate pyrophosphatase: UM146_00175; (d)CTP diphosphatase: UM146_08345.
CMP <=> Cytosine. CMP + H2O <=> Cytosine + D-Ribose 5-phosphate (R00510, EC 3.2.2.10). Catalysed by pyrimidine/purine-5'-nucleotide nucleosidase: UM146_02590.
CMP <=> Cytidine. CMP + H2O <=> Cytidine + Orthophosphate (R00511, EC 3.1.3.5, 3.1.3.-). Catalysed by 5'-nucleotidase: UM146_14230; 5'/3'-nucleotidase: surE; pyrimidine 5'-nucleotidase: UM146_22620; 5'-nucleotidase / UDP-sugar diphosphatase: ushA.
Cytidine <=> Uridine. Cytidine + H2O <=> Uridine + Ammonia (R01878, EC 3.5.4.5). Catalysed by cytidine deaminase: UM146_06075.
Uridine <=> Uracil. Uridine + H2O <=> Uracil + D-Ribose (R01080, EC 3.2.2.8). Catalysed by pyrimidine-specific ribonucleoside hydrolase: rihA (UM146_14295); ribosylpyrimidine nucleosidase: rihB (UM146_05985); non-specific riboncleoside hydrolase: UM146_22920.
Uracil <=> Cytosine. Cytosine + H2O <=> Uracil + Ammonia (R00974, EC 3.5.4.1). Catalysed by cytosine/creatinine deaminase: UM146_15600.
Uracil <=> Pseudouridine 5'-phosphate. Uracil + D-Ribose 5-phosphate <=> Pseudouridine 5'-phosphate + H2O (R01055, EC 4.2.1.70). Catalysed by pseudouridylate synthase: UM146_05970.
Cytidine <=> Cytosine. Cytidine + H2O <=> Cytosine + D-Ribose (R02137, EC 3.2.2.8). Catalysed by pyrimidine-specific ribonucleoside hydrolase: rihA; ribosylpyrimidine nucleosidase: rihB; non-specific riboncleoside hydrolase: UM146_22920.
Cytidine <=> Cytosine. Cytidine + Orthophosphate <=> Cytosine + alpha-D-Ribose 1-phosphate (R02296, EC 2.4.2.2). Catalysed by purine/pyrimidine-nucleoside phosphorylase: UM146_15410.
CMP <=> Cytidine. ATP + Cytidine <=> ADP + CMP (R00513, EC 2.7.1.48). Catalysed by uridine kinase: UM146_06450.
CMP <=> Cytidine. UTP + Cytidine <=> UDP + CMP (R00516). Catalysed by uridine kinase: UM146_06450.
CMP <=> Cytidine. GTP + Cytidine <=> GDP + CMP (R00517, EC 2.7.1.48). Catalysed by uridine kinase: UM146_06450.
CMP <=> Cytidine. dATP + Cytidine <=> dADP + CMP (R01548). Catalysed by uridine kinase: UM146_06450.
CMP <=> Cytidine. dGTP + Cytidine <=> dGDP + CMP (R02091). Catalysed by uridine kinase: UM146_06450.
CMP <=> Cytidine. dCTP + Cytidine <=> dCDP + CMP (R02371). Catalysed by uridine kinase: UM146_06450.
CMP <=> Cytidine. dUTP + Cytidine <=> dUDP + CMP (R02372). Catalysed by uridine kinase: UM146_06450.
CDP <=> CMP. ATP + CMP <=> ADP + CDP (R00512, EC 2.7.4.25). Catalysed by CMP/dCMP kinase: cmk (UM146_13000).
dCTP <=> dCMP. dCTP + H2O <=> dCMP + Diphosphate (R01668, EC 3.6.1.65). Catalysed by (d)CTP diphosphatase: UM146_08345.
dCTP <=> dUTP. dCTP + H2O <=> dUTP + Ammonia (R02325, EC 3.5.4.13). Catalysed by dCTP deaminase: dcd (UM146_06455).
dUDP <=> dUMP. ATP + dUMP <=> ADP + dUDP (R02098, EC 2.7.4.9). Catalysed by dTMP kinase: tmk.
dUTP <=> UTP. UTP + Formate <=> dUTP + CO2 + H2O (R11635, EC 1.1.98.6). Catalysed by ribonucleoside-triphosphate reductase (formate): UM146_21450.
CTP <=> dCTP. CTP + Formate <=> dCTP + CO2 + H2O (R11636, EC 1.1.98.6). Catalysed by ribonucleoside-triphosphate reductase (formate): UM146_21450.
L-Serine <=> D-Serine (R00589, EC 5.1.1.10). Catalysed by amino-acid racemase: UM146_02225.
D-Serine <=> Pyruvate. D-Serine <=> Pyruvate + Ammonia (R00221, EC 4.3.1.18). Catalysed by D-serine dehydratase: UM146_04770, UM146_21995.
L-Serine <=> Dehydroalanine. L-Serine <=> Dehydroalanine + H2O (R00590, EC 4.3.1.17). Catalysed by L-serine dehydratase: UM146_00770, UM146_02580, UM146_08100.
L-Serine <=> 5,10-Methylenetetrahydromethanopterin. L-Serine + 5,6,7,8-Tetrahydromethanopterin <=> 5,10-Methylenetetrahydromethanopterin + Glycine + H2O (R09099, EC 2.1.2.1). Catalysed by glycine hydroxymethyltransferase: glyA.
D-Glycerate <=> 2-Hydroxy-3-oxopropanoate. D-Glycerate + NAD+ <=> 2-Hydroxy-3-oxopropanoate + NADH + H+ (R01745, EC 1.1.1.60). Catalysed by 2-hydroxy-3-oxopropionate reductase: garR (UM146_00725), UM146_14810, UM146_22360.
D-Glycerate <=> 2-Hydroxy-3-oxopropanoate. D-Glycerate + NADP+ <=> 2-Hydroxy-3-oxopropanoate + NADPH + H+ (R01747, EC 1.1.1.60). Catalysed by 2-hydroxy-3-oxopropionate reductase: garR, UM146_14810, UM146_22360.
Chitin <=> N-Acetyl-D-glucosamine. Chitin + H2O <=> N-Acetyl-D-glucosamine + Chitin (R01206, EC 3.2.1.14). Catalysed by bifunctional chitinase/lysozyme: UM146_16600.
Chitin <=> Chitobiose. Chitin + H2O <=> Chitobiose + Chitin (R02334, EC 3.2.1.14). Catalysed by bifunctional chitinase/lysozyme: UM146_16600.
Chitobiose <=> N-Acetyl-D-glucosamine. Chitobiose + H2O <=> 2 N-Acetyl-D-glucosamine (R00022, EC 3.2.1.52). Catalysed by beta-N-acetylhexosaminidase: UM146_11790.
Uroporphyrinogen I <=> Coproporphyrinogen I. Uroporphyrinogen I <=> Coproporphyrinogen I + 4 CO2 (R04972, EC 4.1.1.37). Catalysed by uroporphyrinogen decarboxylase: hemE.
Heme <=> Heme O. Heme + H2O + trans,trans-Farnesyl diphosphate <=> Heme O + Diphosphate (R07411, EC 2.5.1.141). Catalysed by heme o synthase: UM146_15220.
Hydroxyproline <=> L-1-Pyrroline-3-hydroxy-5-carboxylate. Hydroxyproline + NAD+ <=> L-1-Pyrroline-3-hydroxy-5-carboxylate + NADH + H+ (R03291, EC 1.5.1.2). Catalysed by pyrroline-5-carboxylate reductase: UM146_15435.
Hydroxyproline <=> L-1-Pyrroline-3-hydroxy-5-carboxylate. Hydroxyproline + NADP+ <=> L-1-Pyrroline-3-hydroxy-5-carboxylate + NADPH + H+ (R03293, EC 1.5.1.2). Catalysed by pyrroline-5-carboxylate reductase: UM146_15435.
alpha-D-Ribose 1-phosphate <=> D-Ribose 5-phosphate (R01057, EC 5.4.2.2, 5.4.2.7). Catalysed by phosphoglucomutase: UM146_14115; phosphopentomutase: UM146_16955, UM146_22675.
UMP <=> UTP. UTP + H2O <=> UMP + Diphosphate (R00662, EC 3.6.1.9, 3.6.1.-). Catalysed by nucleoside triphosphate diphosphatase: mazG; nucleoside triphosphate pyrophosphatase: UM146_00175; UTP pyrophosphatase: UM146_00890.
UMP <=> Uridine. UMP + H2O <=> Uridine + Orthophosphate (R00963, EC 3.1.3.5, 3.1.3.-). Catalysed by 5'-nucleotidase: UM146_14230; 5'/3'-nucleotidase: surE; pyrimidine 5'-nucleotidase: UM146_22620; 5'-nucleotidase / UDP-sugar diphosphatase: ushA.
UMP <=> Uracil. UMP + Diphosphate <=> Uracil + 5-Phospho-alpha-D-ribose 1-diphosphate (R00966, EC 2.4.2.9). Catalysed by uracil phosphoribosyltransferase: upp (UM146_04235).
UMP <=> Uridine. UTP + Uridine <=> UDP + UMP (R00967). Catalysed by uridine kinase: UM146_06450.
UMP <=> Uridine. GTP + Uridine <=> GDP + UMP (R00968, EC 2.7.1.48). Catalysed by uridine kinase: UM146_06450.
UMP <=> Uridine. ITP + Uridine <=> IDP + UMP (R00970). Catalysed by uridine kinase: UM146_06450.
UMP <=> Uridine. dGTP + Uridine <=> dGDP + UMP (R01880). Catalysed by uridine kinase: UM146_06450.
UMP <=> Uridine. dTTP + Uridine <=> dTDP + UMP (R02097). Catalysed by uridine kinase: UM146_06450.
UMP <=> Uridine. dCTP + Uridine <=> dCDP + UMP (R02327). Catalysed by uridine kinase: UM146_06450.
UMP <=> Uridine. dUTP + Uridine <=> dUDP + UMP (R02332). Catalysed by uridine kinase: UM146_06450.
UMP <=> Uracil. UMP + H2O <=> Uracil + D-Ribose 5-phosphate (R12955, EC 3.2.2.10). Catalysed by pyrimidine/purine-5'-nucleotide nucleosidase: UM146_02590.
Riboflavin <=> FMN. FMN + H2O <=> Riboflavin + Orthophosphate (R00548, EC 3.1.3.102, 3.1.3.2). Catalysed by 4-phytase / acid phosphatase: UM146_12675; acid phosphatase (class B): aphA (UM146_20460); FMN hydrolase / 5-amino-6-(5-phospho-D-ribitylamino)uracil phosphatase: UM146_13430; FMN hydrolase / 5-amino-6-(5-phospho-D-ribitylamino)uracil phosphatase: UM146_19195.
Thiamin diphosphate <=> Thiamin monophosphate. Thiamin diphosphate + H2O <=> Thiamin monophosphate + Orthophosphate (R00615, EC 3.6.1.-). Catalysed by ribosome biogenesis GTPase / thiamine phosphate phosphatase: UM146_21055.
Thiamin diphosphate <=> Thiamin triphosphate. Thiamin diphosphate + ADP <=> Thiamin triphosphate + AMP (R11319, EC 2.7.4.3). Catalysed by adenylate kinase: adk.
Inositol 1-phosphate <=> myo-Inositol. Inositol 1-phosphate + H2O <=> myo-Inositol + Orthophosphate (R01185, EC 3.1.3.25). Catalysed by myo-inositol-1(or 4)-monophosphatase: UM146_04035.
Menaquinone <=> Menaquinol. Menaquinone + H+ + NADH <=> Menaquinol + NAD+ (R02964, EC 1.6.5.2). Catalysed by NAD(P)H dehydrogenase (quinone): UM146_02855, UM146_12595; NAD(P)H dehydrogenase (quinone): UM146_21340.
2-Polyprenyl-6-methoxyphenol <=> 2-Polyprenyl-6-methoxy-1,4-benzoquinone. 2-Polyprenyl-6-methoxyphenol + Oxygen <=> 2-Polyprenyl-6-methoxy-1,4-benzoquinone + H2O (R08773, EC 1.14.13.-). Catalysed by 2-octaprenyl-6-methoxyphenol hydroxylase: UM146_01990.
2-Polyprenyl-6-methoxy-1,4-benzoquinone <=> 2-Polyprenyl-3-methyl-6-methoxy-1,4-benzoquinone. 2-Polyprenyl-6-methoxy-1,4-benzoquinone + S-Adenosyl-L-methionine <=> 2-Polyprenyl-3-methyl-6-methoxy-1,4-benzoquinone + S-Adenosyl-L-homocysteine (R08774). Catalysed by demethylmenaquinone methyltransferase / 2-methoxy-6-polyprenyl-1,4-benzoquinol methylase: ubiE.
2-Polyprenyl-3-methyl-6-methoxy-1,4-benzoquinone <=> 2-Polyprenyl-3-methyl-5-hydroxy-6-methoxy-1,4-benzoquinone. 2-Polyprenyl-3-methyl-6-methoxy-1,4-benzoquinone + Reduced acceptor + Oxygen <=> 2-Polyprenyl-3-methyl-5-hydroxy-6-methoxy-1,4-benzoquinone + Acceptor + H2O (R08775, EC 1.14.13.-). Catalysed by 3-demethoxyubiquinol 3-hydroxylase: ubiF.
Links Ubiquinol and Ubiquinone. 2 Ubiquinol + Oxygen + 4 H+ <=> 2 Ubiquinone + 2 H2O + 4 H+ (R11325, EC 7.1.1.7). Catalysed by cytochrome bd ubiquinol oxidase subunit I: UM146_12690, UM146_13965; cytochrome bd ubiquinol oxidase subunit II: UM146_12685, UM146_13960.
Links Ubiquinol and Ubiquinone. 2 Ubiquinol + Oxygen + 8 H+ <=> 2 Ubiquinone + 2 H2O + 8 H+ (R11335, EC 7.1.1.3). Catalysed by cytochrome o ubiquinol oxidase subunit II: UM146_15200; cytochrome o ubiquinol oxidase subunit I: UM146_15205.
meso-2,6-Diaminoheptanedioate <=> UDP-N-acetylmuramoyl-L-alanyl-gamma-D-glutamyl-meso-2,6-diaminopimelate. ATP + UDP-N-acetylmuramoyl-L-alanyl-D-glutamate + meso-2,6-Diaminoheptanedioate <=> ADP + Orthophosphate + UDP-N-acetylmuramoyl-L-alanyl-gamma-D-glutamyl-meso-2,6-diaminopimelate (R02788, EC 6.3.2.13). Catalysed by UDP-N-acetylmuramoyl-L-alanyl-D-glutamate--2,6-diaminopimelate ligase: murE (UM146_23210).
UDP-N-acetylmuramoyl-L-alanyl-gamma-D-glutamyl-meso-2,6-diaminopimelate <=> UDP-N-acetylmuramoyl-L-alanyl-D-glutamyl-6-carboxy-L-lysyl-D-alanyl-D-alanine. ATP + UDP-N-acetylmuramoyl-L-alanyl-gamma-D-glutamyl-meso-2,6-diaminopimelate + D-Alanyl-D-alanine <=> ADP + Orthophosphate + UDP-N-acetylmuramoyl-L-alanyl-D-glutamyl-6-carboxy-L-lysyl-D-alanyl-D-alanine (R04617, EC 6.3.2.10). Catalysed by UDP-N-acetylmuramoyl-tripeptide--D-alanyl-D-alanine ligase: murF (UM146_23215).
UDP-N-acetylmuramoyl-L-alanyl-D-glutamyl-6-carboxy-L-lysyl-D-alanyl-D-alanine <=> Undecaprenyl-diphospho-N-acetylmuramoyl-L-alanyl-D-glutamyl-meso-2,6-diaminopimeloyl-D-alanyl-D-alanine. UDP-N-acetylmuramoyl-L-alanyl-D-glutamyl-6-carboxy-L-lysyl-D-alanyl-D-alanine + di-trans,poly-cis-Undecaprenyl phosphate <=> UMP + Undecaprenyl-diphospho-N-acetylmuramoyl-L-alanyl-D-glutamyl-meso-2,6-diaminopimeloyl-D-alanyl-D-alanine (R05630, EC 2.7.8.13). Catalysed by phospho-N-acetylmuramoyl-pentapeptide-transferase: mraY (UM146_23220).
Undecaprenyl-diphospho-N-acetylmuramoyl-L-alanyl-D-glutamyl-meso-2,6-diaminopimeloyl-D-alanyl-D-alanine <=> Undecaprenyl-diphospho-N-acetylmuramoyl-(N-acetylglucosamine)-L-alanyl-D-glutamyl-meso-2,6-diaminopimeloyl-D-alanyl-D-alanine. Undecaprenyl-diphospho-N-acetylmuramoyl-L-alanyl-D-glutamyl-meso-2,6-diaminopimeloyl-D-alanyl-D-alanine + UDP-N-acetyl-alpha-D-glucosamine <=> Undecaprenyl-diphospho-N-acetylmuramoyl-(N-acetylglucosamine)-L-alanyl-D-glutamyl-meso-2,6-diaminopimeloyl-D-alanyl-D-alanine + UDP (R05032, EC 2.4.1.227). Catalysed by UDP-N-acetylglucosamine--N-acetylmuramyl-(pentapeptide) pyrophosphoryl-undecaprenol N-acetylglucosamine transferase: murG (UM146_23235).
UDP-glucose <=> D-Glucose 1-phosphate. UDP-glucose + H2O <=> UMP + D-Glucose 1-phosphate (R00287, EC 3.6.1.9). Catalysed by nucleoside triphosphate diphosphatase: mazG.
Sucrose <=> D-Glucose + D-Fructose. Sucrose + H2O <=> D-Fructose + D-Glucose (R00801, EC 3.2.1.20). Catalysed by alpha-glucosidase: UM146_15345.
alpha,alpha-Trehalose <=> D-Glucose. alpha,alpha-Trehalose + H2O <=> 2 D-Glucose (R00010, EC 3.2.1.28). Catalysed by alpha,alpha-trehalase: treA (UM146_11075), treF (UM146_17750).
UDP-glucose <=> alpha,alpha'-Trehalose 6-phosphate. UDP-glucose + alpha-D-Glucose 6-phosphate <=> UDP + alpha,alpha'-Trehalose 6-phosphate (R02737, EC 2.4.1.15). Catalysed by trehalose 6-phosphate synthase: UM146_07680.
alpha,alpha'-Trehalose 6-phosphate <=> D-Glucose. H2O + alpha,alpha'-Trehalose 6-phosphate <=> D-Glucose + D-Glucose 6-phosphate (R00837, EC 3.2.1.93). Catalysed by trehalose-6-phosphate hydrolase: UM146_21460.
UDP-glucose <=> Cellulose. UDP-glucose + Cellulose <=> UDP + Cellulose (R02889, EC 2.4.1.12). Catalysed by cellulose synthase (UDP-forming): bcsA (UM146_17820).
Cellobiose <=> D-Glucose. Cellobiose + H2O <=> 2 D-Glucose (R00306, EC 3.2.1.21). Catalysed by beta-glucosidase: UM146_06125.
Cellodextrin <=> Cellobiose. Cellodextrin + (n-2) H2O <=> (n-2) D-Glucose + Cellobiose (R02887, EC 3.2.1.21). Catalysed by beta-glucosidase: UM146_06125.
beta-D-Glucoside <=> D-Glucose. beta-D-Glucoside + H2O <=> D-Glucose + ROH (R03527, EC 3.2.1.21). Catalysed by beta-glucosidase: UM146_06125.
D-Glucarate <=> 5-Dehydro-4-deoxy-D-glucarate. D-Glucarate <=> 5-Dehydro-4-deoxy-D-glucarate + H2O (R02752, EC 4.2.1.40). Catalysed by glucarate dehydratase: UM146_02635.
5-Dehydro-4-deoxy-D-glucarate <=> 2-Hydroxy-3-oxopropanoate. 5-Dehydro-4-deoxy-D-glucarate <=> Pyruvate + 2-Hydroxy-3-oxopropanoate (R02754, EC 4.1.2.20). Catalysed by 2-dehydro-3-deoxyglucarate aldolase: UM146_00720.
D-Glucarate <=> 2-Dehydro-3-deoxy-D-glucarate. D-Glucarate <=> 2-Dehydro-3-deoxy-D-glucarate + H2O (R08056, EC 4.2.1.40). Catalysed by glucarate dehydratase: UM146_02635.
L-Gulonate <=> D-Fructuronate. L-Gulonate + NAD+ <=> D-Fructuronate + NADH + H+ (R10848, EC 1.1.1.380). Catalysed by L-gulonate 5-dehydrogenase: UM146_09270.
3-Dehydro-L-gulonate <=> (4R,5S)-4,5,6-Trihydroxy-2,3-dioxohexanoate. 3-Dehydro-L-gulonate + NAD+ <=> (4R,5S)-4,5,6-Trihydroxy-2,3-dioxohexanoate + NADH + H+ (R02637, EC 1.1.1.130). Catalysed by 3-dehydro-L-gulonate 2-dehydrogenase: UM146_18045.
3-Dehydro-L-gulonate <=> (4R,5S)-4,5,6-Trihydroxy-2,3-dioxohexanoate. 3-Dehydro-L-gulonate + NADP+ <=> (4R,5S)-4,5,6-Trihydroxy-2,3-dioxohexanoate + NADPH + H+ (R02639, EC 1.1.1.130). Catalysed by 3-dehydro-L-gulonate 2-dehydrogenase: UM146_18045.
3-Dehydro-L-gulonate <=> 3-Dehydro-L-gulonate 6-phosphate. 3-Dehydro-L-gulonate + ATP <=> 3-Dehydro-L-gulonate 6-phosphate + ADP (R07127, EC 2.7.1.53). Catalysed by L-xylulokinase: UM146_18080.
L-Xylulose <=> L-Xylulose 5-phosphate. ATP + L-Xylulose <=> ADP + L-Xylulose 5-phosphate (R01901, EC 2.7.1.53). Catalysed by L-xylulokinase: UM146_18080.
L-Xylulose <=> L-Xylulose 1-phosphate. ATP + L-Xylulose <=> ADP + L-Xylulose 1-phosphate (R01902, EC 2.7.1.5). Catalysed by rhamnulokinase: rhaB (UM146_19745).
L-Xylulose 1-phosphate <=> Glycolaldehyde. L-Xylulose 1-phosphate <=> Glycerone phosphate + Glycolaldehyde (R01785, EC 4.1.2.19). Catalysed by rhamnulose-1-phosphate aldolase: UM146_19735.
L-Arabinose <=> L-Ribulose (R01761, EC 5.3.1.4). Catalysed by L-arabinose isomerase: UM146_23095.
O-Succinyl-L-homoserine <=> 2-Oxobutanoate. O-Succinyl-L-homoserine + H2O <=> 2-Oxobutanoate + Succinate + Ammonia (R00999, EC 2.5.1.48). Catalysed by cystathionine gamma-synthase: UM146_19935.
O-Succinyl-L-homoserine <=> L-Homocysteine. O-Succinyl-L-homoserine + Hydrogen sulfide <=> L-Homocysteine + Succinate (R01288, EC 2.5.1.48). Catalysed by cystathionine gamma-synthase: UM146_19935.
3-Hydroxyanthranilate <=> Cinnavalininate. 2 3-Hydroxyanthranilate + 4 Oxygen <=> Cinnavalininate + 2 Superoxide + 2 Hydrogen peroxide + 2 H+ (R02670, EC 1.11.1.21, 1.11.1.6). Catalysed by catalase: katE (UM146_08490); catalase-peroxidase: UM146_19970.
Nicotinate D-ribonucleotide <=> Nicotinate. Nicotinate D-ribonucleotide + Diphosphate + ADP + Orthophosphate <=> Nicotinate + 5-Phospho-alpha-D-ribose 1-diphosphate + ATP + H2O + H+ (R01724, EC 6.3.4.21). Catalysed by nicotinate phosphoribosyltransferase: UM146_12890.
Nicotinate <=> Nicotinamide. Nicotinamide + H2O <=> Nicotinate + Ammonia (R01268, EC 3.5.1.19). Catalysed by nicotinamidase/pyrazinamidase: UM146_08305.
Nicotinate D-ribonucleotide <=> Deamino-NAD+. Deamino-NAD+ + H2O <=> AMP + Nicotinate D-ribonucleotide (R03004, EC 3.6.1.22, 3.6.1.9). Catalysed by NAD+ diphosphatase: nudC (UM146_16685); nucleoside triphosphate diphosphatase: mazG.
Nicotinate D-ribonucleotide <=> Nicotinate D-ribonucleoside. Nicotinate D-ribonucleotide + H2O <=> Nicotinate D-ribonucleoside + Orthophosphate (R03346, EC 3.1.3.5). Catalysed by 5'-nucleotidase: UM146_14230; 5'/3'-nucleotidase: surE; 5'-nucleotidase / UDP-sugar diphosphatase: ushA.
Nicotinate D-ribonucleoside <=> Nicotinate. Nicotinate D-ribonucleoside + Orthophosphate <=> Nicotinate + alpha-D-Ribose 1-phosphate + H+ (R02295, EC 2.4.2.1). Catalysed by purine-nucleoside phosphorylase: UM146_04590; purine-nucleoside phosphorylase: deoD.
NAD+ <=> NADP+. ATP + NAD+ <=> ADP + NADP+ (R00104, EC 2.7.1.23). Catalysed by NAD+ kinase: ppnK (UM146_03640).
NAD+ <=> NADP+. NADPH + NAD+ <=> NADP+ + NADH (R00112, EC 1.6.1.1). Catalysed by NAD(P) transhydrogenase: UM146_20075.
NAD+ <=> Nicotinamide. NAD+ + Histone N6-acetyl-L-lysine + H2O <=> Nicotinamide + Histone-L-lysine + O-Acetyl-ADP-ribose + H+ (R10633, EC 2.3.1.286). Catalysed by NAD-dependent protein deacetylase/lipoamidase: UM146_11720.
NAD+ <=> Nicotinamide. NAD+ + Protein N6-acetyl-L-lysine + H2O <=> Nicotinamide + Protein lysine + O-Acetyl-ADP-ribose + H+ (R10634, EC 2.3.1.286). Catalysed by NAD-dependent protein deacetylase/lipoamidase: UM146_11720.
NAD+ <=> NADP+. NADPH + NAD+ + H+ <=> NADP+ + NADH + H+ (R13176, EC 7.1.1.1). Catalysed by proton-translocating NAD(P)+ transhydrogenase subunit alpha: pntA (UM146_09150); proton-translocating NAD(P)+ transhydrogenase subunit beta: pntB (UM146_09155).
dGDP <=> dGTP. dGTP + Pyruvate <=> dGDP + Phosphoenolpyruvate (R01858, EC 2.7.1.40). Catalysed by pyruvate kinase: UM146_07880, UM146_08775.
dGDP <=> dGMP. ATP + dGMP <=> ADP + dGDP (R02090, EC 2.7.4.8). Catalysed by guanylate kinase: gmk.
dCDP <=> dCMP. ATP + dCMP <=> ADP + dCDP (R01665, EC 2.7.4.25). Catalysed by CMP/dCMP kinase: cmk.
2-(alpha-D-Mannosyl)-3-phosphoglycerate <=> 2-O-(alpha-D-Mannosyl)-D-glycerate. 2-(alpha-D-Mannosyl)-3-phosphoglycerate + H2O <=> 2-O-(alpha-D-Mannosyl)-D-glycerate + Orthophosphate (R05790, EC 3.1.3.70). Catalysed by mannosyl-3-phosphoglycerate phosphatase: UM146_07415.
L-Galactonate <=> D-Tagaturonate. L-Galactonate + NAD+ <=> D-Tagaturonate + NADH + H+ (R12146, EC 1.1.1.414). Catalysed by L-galactonate 5-dehydrogenase: UM146_22545.
L-Alanine <=> D-Alanine (R00401, EC 5.1.1.1). Catalysed by alanine racemase: dadX (UM146_11135), alr (UM146_20395).
Formate <=> CO2. Formate + NAD+ <=> H+ + CO2 + NADH (R00519, EC 1.17.1.9). Catalysed by formate dehydrogenase major subunit: UM146_19700, UM146_19705; formate dehydrogenase iron-sulfur subunit: UM146_19695; formate dehydrogenase subunit gamma: UM146_19690.
Formyl-CoA <=> Oxalyl-CoA. Oxalyl-CoA <=> Formyl-CoA + CO2 (R01908, EC 4.1.1.8). Catalysed by oxalyl-CoA decarboxylase: UM146_04735.
Formyl-CoA + Oxalate <=> Oxalyl-CoA + Formate. Formyl-CoA + Oxalate <=> Formate + Oxalyl-CoA (R07290, EC 2.8.3.16). Catalysed by formyl-CoA transferase: UM146_04730.
L-Citrulline <=> L-Arginine. L-Arginine + H2O <=> L-Citrulline + Ammonia (R00552, EC 3.5.3.6). Catalysed by arginine deiminase: UM146_21520.
L-Arginine <=> D-Arginine (R00567, EC 5.1.1.10). Catalysed by amino-acid racemase: UM146_02225.
Indole <=> L-Tryptophan. L-Tryptophan + H2O <=> Indole + Pyruvate + Ammonia (R00673, EC 4.1.99.1). Catalysed by tryptophanase: tnaA (UM146_18730).
Indole <=> L-Tryptophan. L-Serine + Indole <=> L-Tryptophan + H2O (R00674, EC 4.2.1.20). Catalysed by tryptophan synthase alpha chain: trpA; tryptophan synthase beta chain: UM146_10475.
3-Dehydroshikimate <=> Shikimate. Shikimate + NAD+ <=> 3-Dehydroshikimate + NADH + H+ (R06847, EC 1.1.1.282). Catalysed by quinate/shikimate dehydrogenase: UM146_08690.
Pyridoxal phosphate <=> Pyridoxamine phosphate. Pyridoxamine phosphate + H2O + Oxygen <=> Pyridoxal phosphate + Ammonia + Hydrogen peroxide (R00277, EC 1.4.3.5). Catalysed by pyridoxamine 5'-phosphate oxidase: UM146_08960.
Pyridoxamine phosphate <=> Pyridoxamine. ATP + Pyridoxamine <=> ADP + Pyridoxamine phosphate (R02493, EC 2.7.1.35). Catalysed by pyridoxine kinase: pdxK, UM146_08970.
D-Glucono-1,5-lactone <=> D-Glucose. D-Glucose + Ubiquinone <=> D-Glucono-1,5-lactone + Ubiquinol (R06620, EC 1.1.5.2). Catalysed by quinoprotein glucose dehydrogenase: UM146_23425.
D-Gluconic acid <=> 6-Phospho-D-gluconate. ATP + D-Gluconic acid <=> ADP + 6-Phospho-D-gluconate (R01737, EC 2.7.1.12). Catalysed by gluconokinase: gntK (UM146_17285), idnK (UM146_21600).
2-Dehydro-3-deoxy-D-gluconate <=> (4S)-4,6-Dihydroxy-2,5-dioxohexanoate. 2-Dehydro-3-deoxy-D-gluconate + NAD+ <=> (4S)-4,6-Dihydroxy-2,5-dioxohexanoate + NADH + H+ (R01542, EC 1.1.1.127). Catalysed by 2-dehydro-3-deoxy-D-gluconate 5-dehydrogenase: UM146_02215.
O-Phospho-L-serine <=> L-Cysteine. O-Phospho-L-serine + Hydrogen sulfide <=> L-Cysteine + Orthophosphate (R07274, EC 2.5.1.47). Catalysed by cysteine synthase: UM146_04550.
Thiamine <=> Thiamin monophosphate. ATP + Thiamine <=> ADP + Thiamin monophosphate (R02134, EC 2.7.1.89). Catalysed by thiamine kinase: thiK (UM146_11795).
Thymine <=> Thymidine. Thymidine + Orthophosphate <=> Thymine + 2-Deoxy-D-ribose 1-phosphate (R01570, EC 2.4.2.2, 2.4.2.4). Catalysed by thymidine phosphorylase: deoA (UM146_22670); purine/pyrimidine-nucleoside phosphorylase: UM146_15410.
Thymidine <=> dTMP. ATP + Thymidine <=> ADP + dTMP (R01567, EC 2.7.1.21). Catalysed by thymidine kinase: UM146_10880.
dTTP <=> dTMP. dTTP + H2O <=> dTMP + Diphosphate (R11323, EC 3.6.1.9, 3.6.1.-). Catalysed by nucleoside triphosphate diphosphatase: mazG; nucleoside triphosphate pyrophosphatase: UM146_00175.
dTMP <=> Thymine. dTMP + H2O <=> Thymine + 2-Deoxy-D-ribose 1-phosphate (R12956, EC 3.2.2.10). Catalysed by pyrimidine/purine-5'-nucleotide nucleosidase: UM146_02590.
Thymidine <=> dTMP. dTMP + H2O <=> Thymidine + Orthophosphate (R01569, EC 3.1.3.5, 3.1.3.89, 3.1.3.-). Catalysed by 5'-nucleotidase: UM146_14230; 5'/3'-nucleotidase: surE; 5'-nucleotidase: UM146_03330; 5'-deoxynucleotidase: UM146_05360; pyrimidine 5'-nucleotidase: UM146_22620; 5'-nucleotidase / UDP-sugar diphosphatase: ushA.
7,8-Diaminononanoate <=> 8-Amino-7-(carboxyamino)nonanoate. 7,8-Diaminononanoate + CO2 <=> 8-Amino-7-(carboxyamino)nonanoate (R12933, EC 6.3.3.3). Catalysed by dethiobiotin synthetase: UM146_09200, bioD.
3-Hydroxypimeloyl-CoA <=> 3-Oxopimeloyl-CoA. 3-Hydroxypimeloyl-CoA + NAD+ <=> 3-Oxopimeloyl-CoA + NADH + H+ (R05305, EC 1.1.1.35). Catalysed by 3-hydroxyacyl-CoA dehydrogenase / enoyl-CoA hydratase / 3-hydroxybutyryl-CoA epimerase: fadJ; 3-hydroxyacyl-CoA dehydrogenase / enoyl-CoA hydratase / 3-hydroxybutyryl-CoA epimerase / enoyl-CoA isomerase: fadB.
3-Oxopimeloyl-CoA <=> Glutaryl-CoA. 3-Oxopimeloyl-CoA + CoA <=> Glutaryl-CoA + Acetyl-CoA (R05586, EC 2.3.1.16). Catalysed by acetyl-CoA acyltransferase: fadI, fadA.
Biotin <=> Biotinyl-5'-AMP. ATP + Biotin <=> Diphosphate + Biotinyl-5'-AMP (R01074, EC 6.3.4.15). Catalysed by BirA family transcriptional regulator, biotin operon repressor / biotin---[acetyl-CoA-carboxylase] ligase: UM146_16620.
Biotinyl-5'-AMP <=> Holo-[carboxylase]. Biotinyl-5'-AMP + Apo-[carboxylase] <=> AMP + Holo-[carboxylase] (R05145, EC 6.3.4.15). Catalysed by BirA family transcriptional regulator, biotin operon repressor / biotin---[acetyl-CoA-carboxylase] ligase: UM146_16620.
Allantoate <=> (S)-Ureidoglycine. Allantoate + H2O <=> (S)-Ureidoglycine + Ammonia + CO2 (R02423, EC 3.5.3.9). Catalysed by allantoate deiminase: UM146_14780.
(S)-Ureidoglycine <=> (S)-Ureidoglycolate. (S)-Ureidoglycine + H2O <=> (S)-Ureidoglycolate + Ammonia (R05554, EC 3.5.3.26). Catalysed by (S)-ureidoglycine aminohydrolase: UM146_14785.
(S)-Ureidoglycolate <=> Urea. (S)-Ureidoglycolate <=> Glyoxylate + Urea (R00776, EC 4.3.2.3). Catalysed by ureidoglycolate lyase: UM146_14830.
HCO3- <=> CO2. HCO3- + H+ <=> CO2 + H2O (R10092, EC 4.2.1.1). Catalysed by carbonic anhydrase: UM146_23435.
(S)-Ureidoglycolate <=> Oxalureate. (S)-Ureidoglycolate + NAD+ <=> Oxalureate + NADH + H+ (R02935, EC 1.1.1.350). Catalysed by ureidoglycolate dehydrogenase (NAD+): UM146_14775.
(S)-Ureidoglycolate <=> Oxalureate. (S)-Ureidoglycolate + NADP+ <=> Oxalureate + NADPH + H+ (R02936, EC 1.1.1.154). Catalysed by ureidoglycolate dehydrogenase (NAD+): UM146_14775.
Starch <=> Dextrin. Starch <=> Dextrin + Maltose (R02112, EC 3.2.1.1). Catalysed by alpha-amylase: UM146_07545, malS (UM146_18025).
Maltodextrin <=> Maltose. Maltodextrin + H2O <=> Maltose (R11262, EC 3.2.1.1). Catalysed by alpha-amylase: UM146_07545, malS.
Maltose <=> D-Glucose. Maltose + H2O <=> 2 D-Glucose (R00028, EC 3.2.1.20). Catalysed by alpha-glucosidase: UM146_15345.
Maltose <=> D-Glucose. Amylose + n D-Glucose <=> n Maltose (R05196, EC 2.4.1.25). Catalysed by 4-alpha-glucanotransferase: malQ.
